Fatty acid metabolism - Babesia microti
KEGG pathway bmic01212
Organism: Babesia microti (Eukaryotes > Protists > Alveolates > Apicomplexans)
Derived from the reference map by orthology, which does not show that the pathway is active here.
Class: Pathway map

Reactions
* 3-Oxohexanoyl-CoA <=> Butanoyl-CoA + Acetyl-CoA. Acetyl-CoA + Butanoyl-CoA <=> CoA + 3-Oxohexanoyl-CoA (R01177, EC 2.3.1.9). Catalysed by acetyl-CoA C-acetyltransferase: BMR1_03g04465.
* Acetoacetyl-CoA <=> Acetyl-CoA. 2 Acetyl-CoA <=> CoA + Acetoacetyl-CoA (R00238, EC 2.3.1.9). Catalysed by acetyl-CoA C-acetyltransferase: BMR1_03g04465.
* Hexadecanoic acid => Palmitoyl-CoA. ATP + Hexadecanoic acid + CoA <=> AMP + Palmitoyl-CoA + Diphosphate (R01280, EC 6.2.1.3). Catalysed by long-chain-fatty-acid---CoA ligase: BMR1_01G02785, BMR1_02g00110, BMR1_03g00530.
* (2E)-Octadecenoyl-CoA => Stearoyl-CoA. (2E)-Octadecenoyl-CoA + NADPH + H+ <=> Stearoyl-CoA + NADP+ (R07761, EC 1.3.1.93). Catalysed by very-long-chain enoyl-CoA reductase: BmR1_04g05395.

Modules complete in this genome
* beta-Oxidation, acyl-CoA synthesis (M00086)
